Valine, leucine and isoleucine degradation in Staphylococcus lugdunensis
Subsystem of 28035.8 (emmamglass/ProbioticsAndWomensHealth), a genome-scale metabolic model of Staphylococcus lugdunensis. It holds 14 reactions and 11 genes.
The model file names no subsystems; reactions are grouped by the subsystem or pathway that their identifiers have in BiGG, VMH, KEGG or MetaCyc, so a group may be only a fragment of its pathway.
Gene identifiers with a prefix, such as boz:DBV39_08730, appear to be sequence matches in KEGG and can belong to other species.

- Isovaleryl-CoA + FAD ⇌ Dimethylacryloyl-CoA + FADH2 in the cytosol. Isovaleryl-Coa Dehydrogenase (EC 1.3.8.4, 1.3.99.10, 1.3.99.3), encoded by boz:DBV39_08730.
- H2O + Dimethylacryloyl-CoA ⇌ 3-Hydroxyisovaleryl-CoA in the cytosol. Enoyl-Coa Hydratase, 3-Hydroxyisovaleryl-Coa Forming (EC 4.2.1.17), encoded by dex:HWD60_13890.
- (2R)-3-hydroxy-2-methylpropanoate + NAD ⇌ (2S)-2-methyl-3-oxopropanoate + NADH + H+ in the cytosol. 3-Hydroxy-2-methylpropanoate:NAD+ oxidoreductase (EC 1.1.1.31, 1.1.1.35), encoded by rhj:HZY79_16025.
- 3-Oxo-2-methylpropanoate + H2O + NAD ⇌ Methylmalonate + NADH + 2 H+ in the cytosol. (S)-Methylmalonate semialdehyde:NAD+ oxidoreductase (EC 1.2.1.3), encoded by slg:SLGD_00479 or slg:SLGD_00902 or slg:SLGD_01007.
- Methacrylyl-CoA + H2O ⇌ (S)-3-Hydroxyisobutyryl-CoA in the cytosol. (S)-3-Hydroxyisobutyryl-CoA hydro-lyase (EC 4.2.1.17), encoded by dex:HWD60_13890.
- 2-methyl-3-hydroxy-butyryl-CoA ⇌ Tiglyl-CoA + H2O in the cytosol. Unsaturated Acyl-Coa Hydratase (EC 4.2.1.17), encoded by dex:HWD60_13890.
- 2-Oxoglutarate + L-Valine ⇌ L-Glutamate + 3-Methyl-2-oxobutanoate in the cytosol. Valine Transaminase (EC 2.6.1.42, 2.6.1.6), encoded by slg:SLGD_02332.
- L-Isoleucine + 2-Oxoglutarate ⇌ L-Glutamate + 3MOP in the cytosol. Isoleucine Transaminase (EC 2.6.1.42), encoded by slg:SLGD_02332.
- L-Leucine + 2-Oxoglutarate ⇌ 4MOP + L-Glutamate in the cytosol. BRANCHED-CHAINAMINOTRANSFERLEU-RXN (EC 2.6.1.42, 2.6.1.6, 2.6.1.67), encoded by slg:SLGD_02332.
- TPP + H+ + 4MOP ⇌ 3-Methyl-1-hydroxybutyl-TPP + CO2 in the cytosol. 3-methyl-2-oxobutanoate dehydrogenase, 4-Methyl-2-oxopentanoate transforming (EC 1.2.4.4), encoded by sln:SLUG_13960 or sta:STHERM_c19760 or slg:SLGD_01398.
- TPP + H+ + 3MOP ⇌ 2-Methyl-1-hydroxybutyl-TPP + CO2 in the cytosol. 3-methyl-2-oxobutanoate dehydrogenase, 3-Methyl-2-oxopentanoate transforming (EC 1.2.4.4), encoded by sln:SLUG_13960 or sta:STHERM_c19760 or slg:SLGD_01398.
- TPP + H+ + 3-Methyl-2-oxobutanoate ⇌ CO2 + 2-Methyl-1-hydroxypropyl-TPP in the cytosol. 3-methyl-2-oxobutanoate dehydrogenase (EC 1.2.4.4), encoded by sln:SLUG_13960 or sta:STHERM_c19760 or slg:SLGD_01398.
- 2-Methyl-1-hydroxypropyl-TPP + Lipoamide ⇌ TPP + S-(2-Methylpropionyl)-dihydrolipoamide in the cytosol. 3-methyl-2-oxobutanoate dehydrogenase, 2-Methyl-1-hydroxypropyl-ThPP transforming (EC 1.2.4.4), encoded by sln:SLUG_13960 or sta:STHERM_c19760 or slg:SLGD_01398.
- S-(2-Methylpropionyl)-dihydrolipoamide + CoA ⇌ Isobutyryl-CoA + Dihydrolipoamide in the cytosol. Dihydrolipoyllysine-Residue (2-Methylpropanoyl)Transferase, Isobutyryl-Coa Forming (EC 2.3.1.168), encoded by slg:SLGD_01400.

Genes: boz:DBV39_08730, rhj:HZY79_16025, slg:SLGD_00479, slg:SLGD_00902, slg:SLGD_01007, dex:HWD60_13890, slg:SLGD_01400, slg:SLGD_02332, sln:SLUG_13960, sta:STHERM_c19760, slg:SLGD_01398